A KEGG organism pathway
Organism: Methylophaga frappieri (Prokaryotes > Bacteria > other Gammaproteobacteria > Methylophaga)
Projected from a reference pathway through KEGG orthologs, so not all of it need apply to this organism.
Only part of this genome's gene assignments is listed here.

## Reaction sequence 1
(1) Acetyl-[acyl-carrier protein] + Malonyl-[acyl-carrier protein] => Acetoacetyl-[acp]. Acetyl-[acyl-carrier protein] + Malonyl-[acyl-carrier protein] <=> Acetoacetyl-[acp] + CO2 + Acyl-carrier protein (R04355, EC 2.3.1.179, 2.3.1.41). Catalysed by 3-oxoacyl-[acyl-carrier-protein] synthase I: Q7C_699; 3-oxoacyl-[acyl-carrier-protein] synthase II: Q7C_2684.
(2) Acetoacetyl-[acp] => (3R)-3-Hydroxybutanoyl-[acyl-carrier protein]. (3R)-3-Hydroxybutanoyl-[acyl-carrier protein] + NADP+ <=> Acetoacetyl-[acp] + NADPH + H+ (R04533, EC 1.1.1.100). Catalysed by 3-oxoacyl-[acyl-carrier protein] reductase: Q7C_2682.
(3) (3R)-3-Hydroxybutanoyl-[acyl-carrier protein] => But-2-enoyl-[acyl-carrier protein]. (3R)-3-Hydroxybutanoyl-[acyl-carrier protein] <=> But-2-enoyl-[acyl-carrier protein] + H2O (R04428, EC 4.2.1.59). Catalysed by 3-hydroxyacyl-[acyl-carrier protein] dehydratase / trans-2-decenoyl-[acyl-carrier protein] isomerase: Q7C_700; 3-hydroxyacyl-[acyl-carrier-protein] dehydratase: Q7C_712.
(4) But-2-enoyl-[acyl-carrier protein] => Butyryl-[acp]. Butyryl-[acp] + NAD+ <=> But-2-enoyl-[acyl-carrier protein] + NADH + H+ (R04429, EC 1.3.1.9). Catalysed by enoyl-[acyl-carrier protein] reductase I: Q7C_2516. Alternatively: Butyryl-[acp] + NADP+ <=> But-2-enoyl-[acyl-carrier protein] + NADPH + H+ (R04430, EC 1.3.1.10). Catalysed by enoyl-[acyl-carrier protein] reductase I: Q7C_2516.
(5) Butyryl-[acp] + Malonyl-[acyl-carrier protein] => 3-Oxohexanoyl-[acp]. Butyryl-[acp] + Malonyl-[acyl-carrier protein] <=> 3-Oxohexanoyl-[acp] + CO2 + Acyl-carrier protein (R04952, EC 2.3.1.179, 2.3.1.41). Catalysed by 3-oxoacyl-[acyl-carrier-protein] synthase I: Q7C_699; 3-oxoacyl-[acyl-carrier-protein] synthase II: Q7C_2684.
(6) 3-Oxohexanoyl-[acp] => (3R)-3-Hydroxyhexanoyl-[acyl-carrier protein]. (3R)-3-Hydroxyhexanoyl-[acyl-carrier protein] + NADP+ <=> 3-Oxohexanoyl-[acp] + NADPH + H+ (R04953, EC 1.1.1.100). Catalysed by 3-oxoacyl-[acyl-carrier protein] reductase: Q7C_2682.
(7) (3R)-3-Hydroxyhexanoyl-[acyl-carrier protein] => trans-Hex-2-enoyl-[acp]. (3R)-3-Hydroxyhexanoyl-[acyl-carrier protein] <=> trans-Hex-2-enoyl-[acp] + H2O (R04954, EC 4.2.1.59). Catalysed by 3-hydroxyacyl-[acyl-carrier protein] dehydratase / trans-2-decenoyl-[acyl-carrier protein] isomerase: Q7C_700; 3-hydroxyacyl-[acyl-carrier-protein] dehydratase: Q7C_712.
(8) trans-Hex-2-enoyl-[acp] => Hexanoyl-[acp]. Hexanoyl-[acp] + NAD+ <=> trans-Hex-2-enoyl-[acp] + NADH + H+ (R04955, EC 1.3.1.9). Catalysed by enoyl-[acyl-carrier protein] reductase I: Q7C_2516. Alternatively: Hexanoyl-[acp] + NADP+ <=> trans-Hex-2-enoyl-[acp] + NADPH + H+ (R04956, EC 1.3.1.10). Catalysed by enoyl-[acyl-carrier protein] reductase I: Q7C_2516.
(9) Hexanoyl-[acp] + Malonyl-[acyl-carrier protein] => 3-Oxooctanoyl-[acp]. Hexanoyl-[acp] + Malonyl-[acyl-carrier protein] <=> 3-Oxooctanoyl-[acp] + CO2 + Acyl-carrier protein (R04957, EC 2.3.1.179, 2.3.1.41). Catalysed by 3-oxoacyl-[acyl-carrier-protein] synthase I: Q7C_699; 3-oxoacyl-[acyl-carrier-protein] synthase II: Q7C_2684.
(10) 3-Oxooctanoyl-[acp] => (3R)-3-Hydroxyoctanoyl-[acyl-carrier protein]. (3R)-3-Hydroxyoctanoyl-[acyl-carrier protein] + NADP+ <=> 3-Oxooctanoyl-[acp] + NADPH + H+ (R04536, EC 1.1.1.100). Catalysed by 3-oxoacyl-[acyl-carrier protein] reductase: Q7C_2682.
(11) (3R)-3-Hydroxyoctanoyl-[acyl-carrier protein] => trans-Oct-2-enoyl-[acp]. (3R)-3-Hydroxyoctanoyl-[acyl-carrier protein] <=> trans-Oct-2-enoyl-[acp] + H2O (R04537, EC 4.2.1.59). Catalysed by 3-hydroxyacyl-[acyl-carrier protein] dehydratase / trans-2-decenoyl-[acyl-carrier protein] isomerase: Q7C_700; 3-hydroxyacyl-[acyl-carrier-protein] dehydratase: Q7C_712.
(12) trans-Oct-2-enoyl-[acp] => Octanoyl-[acp]. Octanoyl-[acp] + NAD+ <=> trans-Oct-2-enoyl-[acp] + NADH + H+ (R04958, EC 1.3.1.9). Catalysed by enoyl-[acyl-carrier protein] reductase I: Q7C_2516. Alternatively: Octanoyl-[acp] + NADP+ <=> trans-Oct-2-enoyl-[acp] + NADPH + H+ (R04959, EC 1.3.1.10). Catalysed by enoyl-[acyl-carrier protein] reductase I: Q7C_2516.
(13) Octanoyl-[acp] + Malonyl-[acyl-carrier protein] => 3-Oxodecanoyl-[acp]. Octanoyl-[acp] + Malonyl-[acyl-carrier protein] <=> 3-Oxodecanoyl-[acp] + CO2 + Acyl-carrier protein (R04960, EC 2.3.1.179, 2.3.1.41). Catalysed by 3-oxoacyl-[acyl-carrier-protein] synthase I: Q7C_699; 3-oxoacyl-[acyl-carrier-protein] synthase II: Q7C_2684.
(14) 3-Oxodecanoyl-[acp] => (3R)-3-Hydroxydecanoyl-[acyl-carrier protein]. (3R)-3-Hydroxydecanoyl-[acyl-carrier protein] + NADP+ <=> 3-Oxodecanoyl-[acp] + NADPH (R04534, EC 1.1.1.100). Catalysed by 3-oxoacyl-[acyl-carrier protein] reductase: Q7C_2682.
(15) (3R)-3-Hydroxydecanoyl-[acyl-carrier protein] => trans-Dec-2-enoyl-[acp]. (3R)-3-Hydroxydecanoyl-[acyl-carrier protein] <=> trans-Dec-2-enoyl-[acp] + H2O (R04535, EC 4.2.1.59). Catalysed by 3-hydroxyacyl-[acyl-carrier protein] dehydratase / trans-2-decenoyl-[acyl-carrier protein] isomerase: Q7C_700; 3-hydroxyacyl-[acyl-carrier-protein] dehydratase: Q7C_712.
(16) trans-Dec-2-enoyl-[acp] => Decanoyl-[acp]. Decanoyl-[acp] + NAD+ <=> trans-Dec-2-enoyl-[acp] + NADH + H+ (R04961, EC 1.3.1.9). Catalysed by enoyl-[acyl-carrier protein] reductase I: Q7C_2516. Alternatively: Decanoyl-[acp] + NADP+ <=> trans-Dec-2-enoyl-[acp] + NADPH + H+ (R04962, EC 1.3.1.10). Catalysed by enoyl-[acyl-carrier protein] reductase I: Q7C_2516.
(17) Decanoyl-[acp] + Malonyl-[acyl-carrier protein] => 3-Oxododecanoyl-[acp]. Decanoyl-[acp] + Malonyl-[acyl-carrier protein] <=> 3-Oxododecanoyl-[acp] + CO2 + Acyl-carrier protein (R04963, EC 2.3.1.179, 2.3.1.41). Catalysed by 3-oxoacyl-[acyl-carrier-protein] synthase I: Q7C_699; 3-oxoacyl-[acyl-carrier-protein] synthase II: Q7C_2684.
(18) 3-Oxododecanoyl-[acp] => (3R)-3-Hydroxydodecanoyl-[acyl-carrier protein]. (3R)-3-Hydroxydodecanoyl-[acyl-carrier protein] + NADP+ <=> 3-Oxododecanoyl-[acp] + NADPH + H+ (R04964, EC 1.1.1.100). Catalysed by 3-oxoacyl-[acyl-carrier protein] reductase: Q7C_2682.
(19) (3R)-3-Hydroxydodecanoyl-[acyl-carrier protein] => trans-Dodec-2-enoyl-[acp]. (3R)-3-Hydroxydodecanoyl-[acyl-carrier protein] <=> trans-Dodec-2-enoyl-[acp] + H2O (R04965, EC 4.2.1.59). Catalysed by 3-hydroxyacyl-[acyl-carrier protein] dehydratase / trans-2-decenoyl-[acyl-carrier protein] isomerase: Q7C_700; 3-hydroxyacyl-[acyl-carrier-protein] dehydratase: Q7C_712.
(20) trans-Dodec-2-enoyl-[acp] => Dodecanoyl-[acyl-carrier protein]. Dodecanoyl-[acyl-carrier protein] + NAD+ <=> trans-Dodec-2-enoyl-[acp] + NADH + H+ (R04724, EC 1.3.1.9). Catalysed by enoyl-[acyl-carrier protein] reductase I: Q7C_2516. Alternatively: Dodecanoyl-[acyl-carrier protein] + NADP+ <=> trans-Dodec-2-enoyl-[acp] + NADPH + H+ (R04725, EC 1.3.1.10). Catalysed by enoyl-[acyl-carrier protein] reductase I: Q7C_2516.
(21) Dodecanoyl-[acyl-carrier protein] + Malonyl-[acyl-carrier protein] => 3-Oxotetradecanoyl-[acp]. Dodecanoyl-[acyl-carrier protein] + Malonyl-[acyl-carrier protein] <=> 3-Oxotetradecanoyl-[acp] + CO2 + Acyl-carrier protein (R04726, EC 2.3.1.179, 2.3.1.41). Catalysed by 3-oxoacyl-[acyl-carrier-protein] synthase I: Q7C_699; 3-oxoacyl-[acyl-carrier-protein] synthase II: Q7C_2684.
(22) 3-Oxotetradecanoyl-[acp] => (3R)-3-Hydroxytetradecanoyl-[acyl-carrier protein]. (3R)-3-Hydroxytetradecanoyl-[acyl-carrier protein] + NADP+ <=> 3-Oxotetradecanoyl-[acp] + NADPH + H+ (R04566, EC 1.1.1.100). Catalysed by 3-oxoacyl-[acyl-carrier protein] reductase: Q7C_2682.
(23) (3R)-3-Hydroxytetradecanoyl-[acyl-carrier protein] => trans-Tetradec-2-enoyl-[acp]. (3R)-3-Hydroxytetradecanoyl-[acyl-carrier protein] <=> trans-Tetradec-2-enoyl-[acp] + H2O (R04568, EC 4.2.1.59). Catalysed by 3-hydroxyacyl-[acyl-carrier protein] dehydratase / trans-2-decenoyl-[acyl-carrier protein] isomerase: Q7C_700; 3-hydroxyacyl-[acyl-carrier-protein] dehydratase: Q7C_712.
(24) trans-Tetradec-2-enoyl-[acp] => Tetradecanoyl-[acp]. Tetradecanoyl-[acp] + NAD+ <=> trans-Tetradec-2-enoyl-[acp] + NADH + H+ (R04966, EC 1.3.1.9). Catalysed by enoyl-[acyl-carrier protein] reductase I: Q7C_2516. Alternatively: Tetradecanoyl-[acp] + NADP+ <=> trans-Tetradec-2-enoyl-[acp] + NADPH + H+ (R04967, EC 1.3.1.10). Catalysed by enoyl-[acyl-carrier protein] reductase I: Q7C_2516.
(25) Tetradecanoyl-[acp] + Malonyl-[acyl-carrier protein] => 3-Oxohexadecanoyl-[acp]. Tetradecanoyl-[acp] + Malonyl-[acyl-carrier protein] <=> 3-Oxohexadecanoyl-[acp] + CO2 + Acyl-carrier protein (R04968, EC 2.3.1.179, 2.3.1.41). Catalysed by 3-oxoacyl-[acyl-carrier-protein] synthase I: Q7C_699; 3-oxoacyl-[acyl-carrier-protein] synthase II: Q7C_2684.
(26) 3-Oxohexadecanoyl-[acp] => (3R)-3-Hydroxypalmitoyl-[acyl-carrier protein]. (3R)-3-Hydroxypalmitoyl-[acyl-carrier protein] + NADP+ <=> 3-Oxohexadecanoyl-[acp] + NADPH + H+ (R04543, EC 1.1.1.100). Catalysed by 3-oxoacyl-[acyl-carrier protein] reductase: Q7C_2682.
(27) (3R)-3-Hydroxypalmitoyl-[acyl-carrier protein] => trans-Hexadec-2-enoyl-[acp]. (3R)-3-Hydroxypalmitoyl-[acyl-carrier protein] <=> trans-Hexadec-2-enoyl-[acp] + H2O (R04544, EC 4.2.1.59). Catalysed by 3-hydroxyacyl-[acyl-carrier protein] dehydratase / trans-2-decenoyl-[acyl-carrier protein] isomerase: Q7C_700; 3-hydroxyacyl-[acyl-carrier-protein] dehydratase: Q7C_712.
(28) trans-Hexadec-2-enoyl-[acp] => Hexadecanoyl-[acp]. Hexadecanoyl-[acp] + NAD+ <=> trans-Hexadec-2-enoyl-[acp] + NADH + H+ (R04969, EC 1.3.1.9). Catalysed by enoyl-[acyl-carrier protein] reductase I: Q7C_2516. Alternatively: Hexadecanoyl-[acp] + NADP+ <=> trans-Hexadec-2-enoyl-[acp] + NADPH + H+ (R04970, EC 1.3.1.10). Catalysed by enoyl-[acyl-carrier protein] reductase I: Q7C_2516.

## Reaction sequence 2 (genes listed for only part of it)
(1) Acetyl-CoA => Malonyl-CoA. ATP + Acetyl-CoA + HCO3- <=> ADP + Orthophosphate + Malonyl-CoA (R00742, EC 6.4.1.2). Catalysed by acetyl-CoA carboxylase, biotin carboxylase subunit: Q7C_1822; acetyl-CoA carboxylase carboxyl transferase subunit alpha: Q7C_293; acetyl-CoA carboxylase carboxyl transferase subunit beta: Q7C_2528; acetyl-CoA carboxylase biotin carboxyl carrier protein: Q7C_1821.
(2) Malonyl-CoA => Malonyl-[acyl-carrier protein]. Malonyl-CoA + Acyl-carrier protein <=> CoA + Malonyl-[acyl-carrier protein] (R01626, EC 2.3.1.39). Catalysed by [acyl-carrier-protein] S-malonyltransferase: Q7C_2681.
(3) From the substrate of step 1: Acetyl-CoA => Acetyl-[acyl-carrier protein]. Reaction R01624.
(4) Acetyl-[acyl-carrier protein] + Malonyl-[acyl-carrier protein] => Acetoacetyl-[acp]. Reaction R04355 (Q7C_699, Q7C_2684), as in step 1 of reaction sequence 1.
* Alternative to steps 3-4: Acetyl-CoA + Malonyl-[acyl-carrier protein] => Acetoacetyl-[acp]. Acetyl-CoA + Malonyl-[acyl-carrier protein] <=> Acetoacetyl-[acp] + CoA + CO2 (R10707, EC 2.3.1.180). Catalysed by 3-oxoacyl-[acyl-carrier-protein] synthase III: Q7C_2680.

## Further reactions
* Hexadecanoic acid => Palmitoyl-CoA. ATP + Hexadecanoic acid + CoA <=> AMP + Palmitoyl-CoA + Diphosphate (R01280, EC 6.2.1.3). Catalysed by long-chain-fatty-acid---CoA ligase: Q7C_2531, Q7C_409.
* Hexadecanoyl-[acp] => 3-Oxostearoyl-[acp]. Hexadecanoyl-[acp] + Malonyl-[acyl-carrier protein] <=> 3-Oxostearoyl-[acp] + Acyl-carrier protein + CO2 (R07762, EC 2.3.1.179, 2.3.1.41). Catalysed by 3-oxoacyl-[acyl-carrier-protein] synthase I: Q7C_699; 3-oxoacyl-[acyl-carrier-protein] synthase II: Q7C_2684.
* 3-Oxostearoyl-[acp] => (3R)-3-Hydroxyoctadecanoyl-[acyl-carrier protein]. 3-Oxostearoyl-[acp] + NADPH + H+ <=> (3R)-3-Hydroxyoctadecanoyl-[acyl-carrier protein] + NADP+ (R07763, EC 1.1.1.100). Catalysed by 3-oxoacyl-[acyl-carrier protein] reductase: Q7C_2682.
* (3R)-3-Hydroxyoctadecanoyl-[acyl-carrier protein] => (2E)-Octadecenoyl-[acp]. (3R)-3-Hydroxyoctadecanoyl-[acyl-carrier protein] <=> (2E)-Octadecenoyl-[acp] + H2O (R07764, EC 2.3.1.-, 4.2.1.-). Catalysed by 3-hydroxyacyl-[acyl-carrier-protein] dehydratase: Q7C_712.
* (2E)-Octadecenoyl-[acp] => Octadecanoyl-[acyl-carrier protein]. (2E)-Octadecenoyl-[acp] + NADH + H+ <=> Octadecanoyl-[acyl-carrier protein] + NAD+ (R07765, EC 1.3.1.9). Catalysed by enoyl-[acyl-carrier protein] reductase I: Q7C_2516.
* Links Stearoyl-CoA and Oleoyl-CoA. Stearoyl-CoA + 2 Ferrocytochrome b5 + Oxygen + 2 H+ <=> Oleoyl-CoA + 2 Ferricytochrome b5 + 2 H2O (R02222, EC 1.14.19.1). Catalysed by stearoyl-CoA desaturase (Delta-9 desaturase): Q7C_338.

This pathway is Fatty acid metabolism - Methylophaga frappieri.
KEGG pathway mec01212
Class: Pathway map

## Modules complete in this genome
* beta-Oxidation, acyl-CoA synthesis (M00086)
* Fatty acid biosynthesis, initiation (M00082)
* Fatty acid biosynthesis, elongation (M00083)
